# Nucleotide metabolism - Bacillus cereus B4264
KEGG pathway bcb01232
Organism: Bacillus cereus B4264 (Prokaryotes > Bacteria > Bacilli > Bacillus)
Genes are placed on KEGG's reference pathway by orthology. The organism may not use every step.
Class: Pathway map

Deoxyribonucleotide biosynthesis, ADP/GDP/CDP/UDP => dATP/dGTP/dCTP/dUTP (module M00053, complete in this genome):
1) ADP => dADP. dADP + Thioredoxin disulfide + H2O <=> Thioredoxin + ADP (R02017, EC 1.17.4.1). Catalysed by ribonucleoside-diphosphate reductase alpha chain: BCB4264_A1405; ribonucleoside-diphosphate reductase beta chain: nrdF (BCB4264_A1406).
2) dADP <=> dATP. ATP + dADP <=> ADP + dATP (R01137, EC 2.7.4.6). Catalysed by nucleoside-diphosphate kinase: BCB4264_A1571.
3) New starting compound: GDP => dGDP. dGDP + Thioredoxin disulfide + H2O <=> GDP + Thioredoxin (R02019, EC 1.17.4.1). Catalysed by ribonucleoside-diphosphate reductase alpha chain: BCB4264_A1405; ribonucleoside-diphosphate reductase beta chain: nrdF.
4) dGDP <=> dGTP. ATP + dGDP <=> ADP + dGTP (R01857, EC 2.7.4.6). Catalysed by nucleoside-diphosphate kinase: BCB4264_A1571.
5) New starting compound: CDP => dCDP. dCDP + Thioredoxin disulfide + H2O <=> Thioredoxin + CDP (R02024, EC 1.17.4.1). Catalysed by ribonucleoside-diphosphate reductase alpha chain: BCB4264_A1405; ribonucleoside-diphosphate reductase beta chain: nrdF.
6) dCDP <=> dCTP. ATP + dCDP <=> ADP + dCTP (R02326, EC 2.7.4.6). Catalysed by nucleoside-diphosphate kinase: BCB4264_A1571.
7) New starting compound: UDP <=> dUDP. dUDP + Thioredoxin disulfide + H2O <=> Thioredoxin + UDP (R02018, EC 1.17.4.1). Catalysed by ribonucleoside-diphosphate reductase alpha chain: BCB4264_A1405; ribonucleoside-diphosphate reductase beta chain: nrdF.
8) dUDP <=> dUTP. ATP + dUDP <=> ADP + dUTP (R02331, EC 2.7.4.6). Catalysed by nucleoside-diphosphate kinase: BCB4264_A1571.

Guanine ribonucleotide biosynthesis, IMP => GDP,GTP (module M00050, complete in this genome):
1) IMP => Xanthosine 5'-phosphate. IMP + NAD+ + H2O <=> Xanthosine 5'-phosphate + NADH + H+ (R01130, EC 1.1.1.205). Catalysed by IMP dehydrogenase: guaB (BCB4264_A0012).
2) Xanthosine 5'-phosphate => GMP. ATP + Xanthosine 5'-phosphate + Ammonia <=> AMP + Diphosphate + GMP (R01230, EC 6.3.5.2). Catalysed by GMP synthase (glutamine-hydrolysing): guaA (BCB4264_A0300). Alternatively: ATP + Xanthosine 5'-phosphate + L-Glutamine + H2O <=> AMP + Diphosphate + GMP + L-Glutamate (R01231, EC 6.3.5.2). Catalysed by GMP synthase (glutamine-hydrolysing): guaA.
3) GMP <=> GDP. ATP + GMP <=> ADP + GDP (R00332, EC 2.7.4.8). Catalysed by guanylate kinase: BCB4264_A3970.
4) GDP <=> GTP. ATP + GDP <=> ADP + GTP (R00330, EC 2.7.4.6). Catalysed by nucleoside-diphosphate kinase: BCB4264_A1571.

Pyrimidine ribonucleotide biosynthesis, UMP => UDP/UTP,CDP/CTP (module M00052, complete in this genome):
1) UMP <=> UDP. ATP + UMP <=> ADP + UDP (R00158, EC 2.7.4.22). Catalysed by uridylate kinase: pyrH1 (BCB4264_A1808), pyrH2 (BCB4264_A3923).
2) UDP <=> UTP. ATP + UDP <=> ADP + UTP (R00156, EC 2.7.4.6). Catalysed by nucleoside-diphosphate kinase: BCB4264_A1571.
3) UTP => CTP. ATP + UTP + Ammonia <=> ADP + Orthophosphate + CTP (R00571, EC 6.3.4.2). Catalysed by CTP synthase: pyrG (BCB4264_A5461). Alternatively: ATP + UTP + L-Glutamine + H2O <=> ADP + Orthophosphate + CTP + L-Glutamate (R00573, EC 6.3.4.2). Catalysed by CTP synthase: pyrG.
4) CTP <=> CDP. ATP + CDP <=> ADP + CTP (R00570, EC 2.7.4.6). Catalysed by nucleoside-diphosphate kinase: BCB4264_A1571.

Adenine ribonucleotide biosynthesis, IMP => ADP,ATP (module M00049, complete in this genome):
1) IMP => N6-(1,2-Dicarboxyethyl)-AMP. GTP + IMP + L-Aspartate <=> GDP + Orthophosphate + N6-(1,2-Dicarboxyethyl)-AMP (R01135, EC 6.3.4.4). Catalysed by adenylosuccinate synthase: purA (BCB4264_A5594).
2) N6-(1,2-Dicarboxyethyl)-AMP => AMP. N6-(1,2-Dicarboxyethyl)-AMP <=> Fumarate + AMP (R01083, EC 4.3.2.2). Catalysed by adenylosuccinate lyase: purB (BCB4264_A0336).
3) AMP <=> ADP. ATP + AMP <=> 2 ADP (R00127, EC 2.7.4.3). Catalysed by adenylate kinase: adk (BCB4264_A0152).
4) ADP <=> ATP. ATP + NDP <=> ADP + Nucleoside triphosphate (R00331, EC 2.7.4.6). Catalysed by nucleoside-diphosphate kinase: BCB4264_A1571.

Pyrimidine deoxyribonucleotide biosynthesis, UDP => dTTP (module M00938, partly present):
1) UDP <=> dUDP. Reaction R02018 (BCB4264_A1405, nrdF), as in step 7 of module M00053.
2) dUDP <=> dUTP. Reaction R02331 (BCB4264_A1571), as in step 8 of module M00053.
3) dUTP => dUMP. Reaction R02100. No gene is listed for this step.
4) dUMP => dTMP. dUMP + 5,10-Methylenetetrahydrofolate <=> Dihydrofolate + dTMP (R02101, EC 2.1.1.45). Catalysed by thymidylate synthase: thyA (BCB4264_A2219).
5) dTMP => dTDP. ATP + dTMP <=> ADP + dTDP (R02094, EC 2.7.4.9). Catalysed by dTMP kinase: tmk (BCB4264_A0035).
6) dTDP <=> dTTP. ATP + dTDP <=> ADP + dTTP (R02093, EC 2.7.4.6). Catalysed by nucleoside-diphosphate kinase: BCB4264_A1571.

Adenine ribonucleotide degradation, AMP => Urate (module M00958, partly present):
1) AMP => IMP. Reaction R00181. No gene is listed for this step.
2) IMP => Inosine. IMP + H2O <=> Inosine + Orthophosphate (R01126, EC 3.1.3.5). Catalysed by 5'-nucleotidase: BCB4264_A4210; 5'-nucleotidase / UDP-sugar diphosphatase: BCB4264_A3149.
3) From the substrate of step 1: AMP => Adenosine. AMP + H2O <=> Adenosine + Orthophosphate (R00183, EC 3.1.3.5). Catalysed by 5'-nucleotidase: BCB4264_A4210; 5'-nucleotidase / UDP-sugar diphosphatase: BCB4264_A3149.
4) Adenosine => Inosine. Adenosine + H2O <=> Inosine + Ammonia (R01560, EC 3.5.4.4). Catalysed by purine-nucleoside/S-methyl-5'-thioadenosine phosphorylase / adenosine deaminase: BCB4264_A4002.
5) Inosine <=> Hypoxanthine. Inosine + Orthophosphate <=> Hypoxanthine + alpha-D-Ribose 1-phosphate (R01863, EC 2.4.2.1). Catalysed by purine-nucleoside phosphorylase: BCB4264_A4196; purine-nucleoside phosphorylase: deoD (BCB4264_A1518); purine-nucleoside/S-methyl-5'-thioadenosine phosphorylase / adenosine deaminase: BCB4264_A4002.
6) Hypoxanthine => Xanthine. Reaction R01768 or R01769. No gene is listed for this step.
7) Xanthine => Urate. Reaction R02103 or R02107. No gene is listed for this step.

Guanine ribonucleotide degradation, GMP => Urate (module M00959, partly present):
1) GMP => Guanosine. GMP + H2O <=> Guanosine + Orthophosphate (R01227, EC 3.1.3.5). Catalysed by 5'-nucleotidase: BCB4264_A4210; 5'-nucleotidase / UDP-sugar diphosphatase: BCB4264_A3149.
2) Guanosine <=> Guanine. Guanosine + Orthophosphate <=> Guanine + alpha-D-Ribose 1-phosphate (R02147, EC 2.4.2.1). Catalysed by purine-nucleoside phosphorylase: BCB4264_A4196; purine-nucleoside phosphorylase: deoD; purine-nucleoside/S-methyl-5'-thioadenosine phosphorylase / adenosine deaminase: BCB4264_A4002.
3) Guanine => Xanthine. Reaction R01676. No gene is listed for this step.
4) Xanthine => Urate. Reaction R02103 or R02107. No gene is listed for this step.

Further reactions:
- Adenine <=> AMP. AMP + Diphosphate <=> Adenine + 5-Phospho-alpha-D-ribose 1-diphosphate (R00190, EC 2.4.2.7). Catalysed by adenine phosphoribosyltransferase: apt1 (BCB4264_A4527).
- Adenine => Hypoxanthine. Adenine + H2O <=> Hypoxanthine + Ammonia (R01244, EC 3.5.4.2). Catalysed by adenine deaminase: BCB4264_A3029.
- Hypoxanthine => IMP. IMP + Diphosphate <=> Hypoxanthine + 5-Phospho-alpha-D-ribose 1-diphosphate (R01132, EC 2.4.2.8). Catalysed by hypoxanthine phosphoribosyltransferase: hpt (BCB4264_A0071), hpt2 (BCB4264_A4942).
- GMP => IMP. IMP + Ammonia + NADP+ <=> GMP + NADPH + H+ (R01134, EC 1.7.1.7). Catalysed by GMP reductase: guaC (BCB4264_A5578).
- Deoxyguanosine => dGMP. ATP + Deoxyguanosine <=> ADP + dGMP (R01967, EC 2.7.1.113). Catalysed by deoxyguanosine kinase: BCB4264_A0020.
- dGMP => Deoxyguanosine. dGMP + H2O <=> Deoxyguanosine + Orthophosphate (R01968, EC 3.1.3.5). Catalysed by 5'-nucleotidase: BCB4264_A4210; 5'-nucleotidase / UDP-sugar diphosphatase: BCB4264_A3149.
- Deoxyguanosine <=> Guanine. Deoxyguanosine + Orthophosphate <=> Guanine + 2-Deoxy-D-ribose 1-phosphate (R01969, EC 2.4.2.1). Catalysed by purine-nucleoside phosphorylase: BCB4264_A4196; purine-nucleoside phosphorylase: deoD.
- Guanine => GMP. GMP + Diphosphate <=> Guanine + 5-Phospho-alpha-D-ribose 1-diphosphate (R01229, EC 2.4.2.22, 2.4.2.8). Catalysed by hypoxanthine phosphoribosyltransferase: hpt, hpt2; xanthine phosphoribosyltransferase: xpt (BCB4264_A1626).
- dGMP <=> dGDP. ATP + dGMP <=> ADP + dGDP (R02090, EC 2.7.4.8). Catalysed by guanylate kinase: BCB4264_A3970.
- Uracil => UMP. UMP + Diphosphate <=> Uracil + 5-Phospho-alpha-D-ribose 1-diphosphate (R00966, EC 2.4.2.9). Catalysed by uracil phosphoribosyltransferase: upp (BCB4264_A5437); pyrimidine operon attenuation protein / uracil phosphoribosyltransferase: pyrR (BCB4264_A3991).
- UMP => Uridine. UMP + H2O <=> Uridine + Orthophosphate (R00963, EC 3.1.3.5). Catalysed by 5'-nucleotidase: BCB4264_A4210; 5'-nucleotidase / UDP-sugar diphosphatase: BCB4264_A3149.
- Uridine => UMP. ATP + Uridine <=> ADP + UMP (R00964, EC 2.7.1.48). Catalysed by uridine kinase: BCB4264_A2521, BCB4264_A3008, BCB4264_A3064, udk (BCB4264_A4500).
- Uridine => UMP. GTP + Uridine <=> GDP + UMP (R00968, EC 2.7.1.48). Catalysed by uridine kinase: BCB4264_A2521, BCB4264_A3008, BCB4264_A3064, udk.
- Uridine <=> Uracil. Uridine + Orthophosphate <=> Uracil + alpha-D-Ribose 1-phosphate (R01876, EC 2.4.2.2). Catalysed by pyrimidine-nucleoside phosphorylase: pyn1 (BCB4264_A1897), pyn2 (BCB4264_A4195).
- CMP => Cytidine. CMP + H2O <=> Cytidine + Orthophosphate (R00511, EC 3.1.3.5). Catalysed by 5'-nucleotidase: BCB4264_A4210; 5'-nucleotidase / UDP-sugar diphosphatase: BCB4264_A3149.
- Cytidine => CMP. ATP + Cytidine <=> ADP + CMP (R00513, EC 2.7.1.48). Catalysed by uridine kinase: BCB4264_A2521, BCB4264_A3008, BCB4264_A3064, udk.
- CMP <=> CDP. ATP + CMP <=> ADP + CDP (R00512, EC 2.7.4.25). Catalysed by CMP/dCMP kinase: cmk (BCB4264_A1552).
- Cytidine => CMP. GTP + Cytidine <=> GDP + CMP (R00517, EC 2.7.1.48). Catalysed by uridine kinase: BCB4264_A2521, BCB4264_A3008, BCB4264_A3064, udk.
- Cytidine => Uridine. Cytidine + H2O <=> Uridine + Ammonia (R01878, EC 3.5.4.5). Catalysed by cytidine deaminase: cdd1 (BCB4264_A1898), cdd2 (BCB4264_A4418).
- Cytidine <=> Cytosine. Cytidine + Orthophosphate <=> Cytosine + alpha-D-Ribose 1-phosphate (R02296, EC 2.4.2.2). Catalysed by pyrimidine-nucleoside phosphorylase: pyn1, pyn2.
- dCMP => dUMP. dCMP + H2O <=> dUMP + Ammonia (R01663, EC 3.5.4.12). Catalysed by dCMP deaminase: comEB (BCB4264_A4446).
- dUMP => dUDP. ATP + dUMP <=> ADP + dUDP (R02098, EC 2.7.4.9). Catalysed by dTMP kinase: tmk.
- dUMP => Deoxyuridine. dUMP + H2O <=> Deoxyuridine + Orthophosphate (R02102, EC 3.1.3.5). Catalysed by 5'-nucleotidase: BCB4264_A4210; 5'-nucleotidase / UDP-sugar diphosphatase: BCB4264_A3149.
- Deoxyuridine => dUMP. ATP + Deoxyuridine <=> ADP + dUMP (R02099, EC 2.7.1.21). Catalysed by thymidine kinase: tdk (BCB4264_A5453).
- dCMP => Deoxycytidine. dCMP + H2O <=> Deoxycytidine + Orthophosphate (R01664, EC 3.1.3.5). Catalysed by 5'-nucleotidase: BCB4264_A4210; 5'-nucleotidase / UDP-sugar diphosphatase: BCB4264_A3149.
- Deoxycytidine => dCMP. ATP + Deoxycytidine <=> ADP + dCMP (R01666, EC 2.7.1.74). Catalysed by deoxyadenosine/deoxycytidine kinase: BCB4264_A0019.
- dCMP <=> dCDP. ATP + dCMP <=> ADP + dCDP (R01665, EC 2.7.4.25). Catalysed by CMP/dCMP kinase: cmk.
- Deoxycytidine => Deoxyuridine. Deoxycytidine + H2O <=> Deoxyuridine + Ammonia (R02485, EC 3.5.4.5). Catalysed by cytidine deaminase: cdd1, cdd2.
- dTMP => Thymidine. dTMP + H2O <=> Thymidine + Orthophosphate (R01569, EC 3.1.3.5). Catalysed by 5'-nucleotidase: BCB4264_A4210; 5'-nucleotidase / UDP-sugar diphosphatase: BCB4264_A3149.
- Thymidine => dTMP. ATP + Thymidine <=> ADP + dTMP (R01567, EC 2.7.1.21). Catalysed by thymidine kinase: tdk.
- Thymidine <=> Thymine. Thymidine + Orthophosphate <=> Thymine + 2-Deoxy-D-ribose 1-phosphate (R01570, EC 2.4.2.2). Catalysed by pyrimidine-nucleoside phosphorylase: pyn1, pyn2.
- dTTP => dTMP. dTTP + H2O <=> dTMP + Diphosphate (R11323, EC 3.6.1.-). Catalysed by nucleoside triphosphate pyrophosphatase: maF (BCB4264_A4573).
- Inosine => Hypoxanthine. Inosine + H2O <=> Hypoxanthine + D-Ribose (R01770, EC 3.2.2.1). Catalysed by purine nucleosidase: BCB4264_A2614, BCB4264_A2904, BCB4264_A3659, BCB4264_A5248.
- Adenosine => Adenine. Adenosine + H2O <=> Adenine + D-Ribose (R01245, EC 3.2.2.1). Catalysed by purine nucleosidase: BCB4264_A2614, BCB4264_A2904, BCB4264_A3659, BCB4264_A5248.
- Adenosine <=> Adenine. Adenosine + Orthophosphate <=> Adenine + alpha-D-Ribose 1-phosphate (R01561, EC 2.4.2.1). Catalysed by purine-nucleoside phosphorylase: BCB4264_A4196; purine-nucleoside phosphorylase: deoD; purine-nucleoside/S-methyl-5'-thioadenosine phosphorylase / adenosine deaminase: BCB4264_A4002.
- Xanthine => Xanthosine 5'-phosphate. Xanthosine 5'-phosphate + Diphosphate <=> Xanthine + 5-Phospho-alpha-D-ribose 1-diphosphate (R02142, EC 2.4.2.22, 2.4.2.8). Catalysed by hypoxanthine phosphoribosyltransferase: hpt, hpt2; xanthine phosphoribosyltransferase: xpt.
- Xanthosine 5'-phosphate => Xanthosine. Xanthosine 5'-phosphate + H2O <=> Xanthosine + Orthophosphate (R02719, EC 3.1.3.5). Catalysed by 5'-nucleotidase: BCB4264_A4210; 5'-nucleotidase / UDP-sugar diphosphatase: BCB4264_A3149.
- Xanthosine => Xanthine. Xanthosine + H2O <=> Xanthine + D-Ribose (R02143, EC 3.2.2.1). Catalysed by purine nucleosidase: BCB4264_A2614, BCB4264_A2904, BCB4264_A3659, BCB4264_A5248.
- Xanthosine <=> Xanthine. Xanthosine + Orthophosphate <=> Xanthine + alpha-D-Ribose 1-phosphate (R02297, EC 2.4.2.1). Catalysed by purine-nucleoside phosphorylase: BCB4264_A4196; purine-nucleoside phosphorylase: deoD.
- ATP => dATP. ATP + Formate <=> dATP + CO2 + H2O (R11634, EC 1.1.98.6). Catalysed by ribonucleoside-triphosphate reductase (formate): BCB4264_A3711.
- GTP => dGTP. GTP + Formate <=> dGTP + CO2 + H2O (R11633, EC 1.1.98.6). Catalysed by ribonucleoside-triphosphate reductase (formate): BCB4264_A3711.
- UTP => UMP. UTP + H2O <=> UMP + Diphosphate (R00662, EC 3.6.1.-). Catalysed by nucleoside triphosphate pyrophosphatase: maF.
- UTP => dUTP. UTP + Formate <=> dUTP + CO2 + H2O (R11635, EC 1.1.98.6). Catalysed by ribonucleoside-triphosphate reductase (formate): BCB4264_A3711.
- CTP => CMP. CTP + H2O <=> CMP + Diphosphate (R00515, EC 3.6.1.-). Catalysed by nucleoside triphosphate pyrophosphatase: maF.
- CTP => dCTP. CTP + Formate <=> dCTP + CO2 + H2O (R11636, EC 1.1.98.6). Catalysed by ribonucleoside-triphosphate reductase (formate): BCB4264_A3711.
- Guanosine => Guanine. Guanosine + H2O <=> Guanine + D-Ribose (R01677, EC 3.2.2.1). Catalysed by purine nucleosidase: BCB4264_A2614, BCB4264_A2904, BCB4264_A3659, BCB4264_A5248.
- XTP => Xanthosine 5'-phosphate. XTP + H2O <=> Xanthosine 5'-phosphate + Diphosphate (R02720, EC 3.6.1.66). Catalysed by XTP/dITP diphosphohydrolase: BCB4264_A4600.
- dIDP <=> dITP. ATP + dIDP <=> ADP + dITP (R03530, EC 2.7.4.6). Catalysed by nucleoside-diphosphate kinase: BCB4264_A1571.
- dITP => 2'-Deoxyinosine 5'-phosphate. dITP + H2O <=> 2'-Deoxyinosine 5'-phosphate + Diphosphate (R03531, EC 3.6.1.66). Catalysed by XTP/dITP diphosphohydrolase: BCB4264_A4600.
- 2'-Deoxyinosine 5'-phosphate => Deoxyinosine. 2'-Deoxyinosine 5'-phosphate + H2O <=> Deoxyinosine + Orthophosphate (R12958, EC 3.1.3.5). Catalysed by 5'-nucleotidase: BCB4264_A4210; 5'-nucleotidase / UDP-sugar diphosphatase: BCB4264_A3149.
- Deoxyinosine <=> Hypoxanthine. Deoxyinosine + Orthophosphate <=> Hypoxanthine + 2-Deoxy-D-ribose 1-phosphate (R02748, EC 2.4.2.1). Catalysed by purine-nucleoside phosphorylase: BCB4264_A4196; purine-nucleoside phosphorylase: deoD.
- XTP => XDP. XTP + H2O <=> XDP + Orthophosphate (R12589, EC 3.6.1.73). Catalysed by inosine/xanthosine triphosphatase: BCB4264_A4807.
- ITP => IDP. ITP + H2O <=> IDP + Orthophosphate (R00719, EC 3.6.1.73). Catalysed by inosine/xanthosine triphosphatase: BCB4264_A4807.
- IDP <=> ITP. ATP + IDP <=> ADP + ITP (R00722, EC 2.7.4.6). Catalysed by nucleoside-diphosphate kinase: BCB4264_A1571.
- dAMP <=> dADP. ATP + dAMP <=> ADP + dADP (R01547, EC 2.7.4.3). Catalysed by adenylate kinase: adk.
- dAMP => Deoxyadenosine. dAMP + H2O <=> Deoxyadenosine + Orthophosphate (R02088, EC 3.1.3.5). Catalysed by 5'-nucleotidase: BCB4264_A4210; 5'-nucleotidase / UDP-sugar diphosphatase: BCB4264_A3149.
- Deoxyadenosine => dAMP. ATP + Deoxyadenosine <=> ADP + dAMP (R02089, EC 2.7.1.76). Catalysed by deoxyadenosine/deoxycytidine kinase: BCB4264_A0019.
- Deoxyadenosine <=> Adenine. Deoxyadenosine + Orthophosphate <=> Adenine + 2-Deoxy-D-ribose 1-phosphate (R02557, EC 2.4.2.1). Catalysed by purine-nucleoside phosphorylase: BCB4264_A4196; purine-nucleoside phosphorylase: deoD.

Modules complete in this genome:
- Adenine ribonucleotide biosynthesis, IMP => ADP,ATP (M00049)
- Guanine ribonucleotide biosynthesis, IMP => GDP,GTP (M00050)
- Pyrimidine ribonucleotide biosynthesis, UMP => UDP/UTP,CDP/CTP (M00052)
- Deoxyribonucleotide biosynthesis, ADP/GDP/CDP/UDP => dATP/dGTP/dCTP/dUTP (M00053)
